AGORA2 Enterococcus faecium UAA950: Exchange/demand reaction
Organism: Enterococcus faecium UAA950
163 reactions and 117 genes.

1. Demand for ATP, Cytosolic (DM_atp_c_)
   ATP + H2O -> ADP + H+ + phosphate  (cytosol)

2. DNA replication (dreplication)
   -> DNA replication  (cytosol)
   Genes: UKA_RS10010 and UKA_RS06825 and UKA_RS12865 and UKA_RS10035 and UKA_RS06820 and UKA_RS04640 and UKA_RS12850 and UKA_RS04595 and UKA_RS04465 and UKA_RS12880 and (UKA_RS11505 or UKA_RS06575) and UKA_RS05130 and UKA_RS04395 and (UKA_RS07130 or UKA_RS18540 or UKA_RS12350) and UKA_RS12855 and unknown gene and UKA_RS13385 and UKA_RS04400 and unknown gene and UKA_RS17120 and UKA_RS04645 and UKA_RS12870 and UKA_RS04360

3. Protein biosynthesis (pbiosynthesis)
   -> Protein biosynthesis  (cytosol)
   Genes: UKA_RS18500 and UKA_RS13515 and UKA_RS05585 and UKA_RS13970 and UKA_RS16960 and UKA_RS06805 and UKA_RS17265 and UKA_RS10095 and UKA_RS13150 and (UKA_RS16570 or UKA_RS18565) and UKA_RS07195 and UKA_RS05310 and UKA_RS09880 and UKA_RS15130 and UKA_RS13165 and UKA_RS13175 and UKA_RS15355 and UKA_RS06815 and UKA_RS17740 and UKA_RS05305 and UKA_RS08095 and UKA_RS17240 and UKA_RS13095 and UKA_RS12875 and UKA_RS13190 and UKA_RS05300 and UKA_RS13240 and UKA_RS16495 and UKA_RS13200 and UKA_RS17130 and UKA_RS12885 and UKA_RS13155 and UKA_RS13170 and UKA_RS06810 and (UKA_RS15305 or UKA_RS07320 or UKA_RS16580) and UKA_RS15350 and UKA_RS09705 and UKA_RS13120 and UKA_RS08350 and UKA_RS13210 and UKA_RS11575 and UKA_RS13140 and UKA_RS12895 and UKA_RS08355 and UKA_RS13145 and UKA_RS07170 and UKA_RS13115 and UKA_RS15125 and UKA_RS09890 and UKA_RS13180 and UKA_RS05135 and unknown gene and UKA_RS15995 and (UKA_RS13185 or UKA_RS16565 or UKA_RS13785) and UKA_RS13195 and UKA_RS12775 and UKA_RS13130 and UKA_RS07855 and UKA_RS13215 and UKA_RS13235 and UKA_RS15345 and UKA_RS13245 and UKA_RS16500 and UKA_RS13975 and UKA_RS13125 and UKA_RS16950 and UKA_RS14315 and UKA_RS13135 and UKA_RS13255 and UKA_RS13325 and UKA_RS12845 and UKA_RS13160 and UKA_RS13100 and UKA_RS13205 and UKA_RS13655 and UKA_RS07880 and UKA_RS08400

4. RNA transcription (rtranscription)
   -> RNA transcription  (cytosol)
   Genes: UKA_RS07120 and unknown genes and UKA_RS15485 and UKA_RS12840 and UKA_RS07860 and UKA_RS04365 and UKA_RS13250 and UKA_RS04495 and UKA_RS16415 and (UKA_RS14635 or UKA_RS16410) and UKA_RS15480 and UKA_RS13380

Boundary reactions, cytosol, leaves the system: 2-(Hydroxymethyl)phenol; 4-Hydroxy-benzyl alcohol; 5-deoxyribose; Hydroquinone; Sodium; teichuronic acid (GlcA + GalNac, 45 repeating unit).

Boundary reactions, cytosol, both ways: 4,5-dihydroxy-2,3-pentanedione; Produced biomass; Peptidoglycan polymer (n-1 subunits).

Boundary reactions, extracellular space, both ways: 1,2-Diacyl-sn-glycerol (dioctadecanoyl, n-C18:0); 1,5-Diaminopentane; 2-Oxobutanoate; L-dopa; 4-Aminobutanoate; 4-Amino-5-hydroxymethyl-2-methylpyrimidine; 7-Aminoclonazepam; chenodeoxycholate; Acetate; Acetaldehyde; N-acetyl-D-glucosamine; (R)-Acetoin; Adenosine; Adenosylcobalamin; D-alanine; L-alanine; L-alanyl-L-aspartate; L-alanyl-L-glutamine; L-alanyl-L-glutamate; L-alanylglycine; L-alanyl-L-histidine; L-alanyl-L-leucine; L-alanyl-L-threonine; 7-Amino Nitrozepam; L-arabinose; Arabinotriose; Arbutin; L-arginine; Arsenobetaine; Biotin; calcium(2+); Cadmium; cellobiose; L-cysteinylglycine; Chloramphenicol; Choline; Cholate; Choline sulfate; Chloride; Carbon dioxide; Co2+; L-Carnitine; crotonobetaine; Cu2+; Clonazepam; Gemcitabine; 2,2-Difluorodeoxyuridine; glycochenodeoxycholate; 1,4-Dihydroxy-2-naphthoate; Dopamine; 2-deoxy-D-ribose; Ethanol; Fe2+; Fe3+; Ferrichrome; Folate; Formate; D-Fructose; D-Galactose; galactitol; D-Glucosamine; gamma-butyrobetaine; glycocholate; D-glucose; L-glutamine; L-glutamate; Glycine; Glycyl-L-asparagine; Glycyl-L-aspartate; glycine betaine; Glycerol; Gly-Cys; Glycyl-L-glutamine; Glycyl-L-glutamate; Glycylleucine; Glycyl-L-methionine; Glycylphenylalanine; Glycylproline; Glycyl-L-tyrosine; proton; Water; Hg2+; L-histidine; Hypoxanthine; L-isoleucine; potassium; Kestose (2 fru, 1 glc inulin-type fructo-oligosaccharide); Kestopentaose (4 fru, 1 glc inulin-type fructo-oligosaccharide); Kestotetraose (3 fru, 1 glc inulin-type fructo-oligosaccharide); D-lactate; L-lactate; Lactulose; Lactose; L-leucine; L-lysine; Maltose; Maltohexaose; maltotriose; D-Mannose; mannotriose (beta-1,4); D-Methionine; L-methionine; L-methionyl-L-alanine; L-methionine-R-sulfoxide; L-Methionine Sulfoxide; magnesium; Mn2+; D-Mannitol; Menaquinone 7; Menaquinone 8; Sodium; Nicotinate; Nitrosochloramphenicol; Ammonium; Nitrite; Nitrazepam, Benzalin, Neozepam; O2; Ornithine; Lead; Protoheme; hydrogenphosphate; (R)-Pantothenate; L-proline; Putrescine; Ubiquinone-8; D-ribose; Riboflavin; Salicin; D-glucitol; D-serine; L-serine; Siroheme; sulfate; Spermidine; Succinate; Sucrose; Taurine; taurocholate; taurochenodeoxycholate; Thiamin; L-threonine; Trehalose; L-tryptophan; Tyramine; L-tyrosine; uracil; L-valine; Xanthine; aldehydo-D-xylose; Zinc.

Genes: UKA_RS10010, UKA_RS06825, UKA_RS12865, UKA_RS10035, UKA_RS06820, UKA_RS04640, UKA_RS12850, UKA_RS04595, UKA_RS04465, UKA_RS12880, UKA_RS11505, UKA_RS06575, UKA_RS05130, UKA_RS04395, UKA_RS07130, UKA_RS18540, UKA_RS12350, UKA_RS12855, UKA_RS13385, UKA_RS04400, UKA_RS17120, UKA_RS04645, UKA_RS12870, UKA_RS04360, UKA_RS18500, UKA_RS13515, UKA_RS05585, UKA_RS13970, UKA_RS16960, UKA_RS06805, UKA_RS17265, UKA_RS10095, UKA_RS13150, UKA_RS16570, UKA_RS18565, UKA_RS07195, UKA_RS05310, UKA_RS09880, UKA_RS15130, UKA_RS13165, UKA_RS13175, UKA_RS15355, UKA_RS06815, UKA_RS17740, UKA_RS05305, UKA_RS08095, UKA_RS17240, UKA_RS13095, UKA_RS12875, UKA_RS13190, UKA_RS05300, UKA_RS13240, UKA_RS16495, UKA_RS13200, UKA_RS17130, UKA_RS12885, UKA_RS13155, UKA_RS13170, UKA_RS06810, UKA_RS15305, UKA_RS07320, UKA_RS16580, UKA_RS15350, UKA_RS09705, UKA_RS13120, UKA_RS08350, UKA_RS13210, UKA_RS11575, UKA_RS13140, UKA_RS12895, UKA_RS08355, UKA_RS13145, UKA_RS07170, UKA_RS13115, UKA_RS15125, UKA_RS09890, UKA_RS13180, UKA_RS05135, UKA_RS15995, UKA_RS13185, UKA_RS16565, UKA_RS13785, UKA_RS13195, UKA_RS12775, UKA_RS13130, UKA_RS07855, UKA_RS13215, UKA_RS13235, UKA_RS15345, UKA_RS13245, UKA_RS16500, UKA_RS13975, UKA_RS13125, UKA_RS16950, UKA_RS14315, UKA_RS13135, UKA_RS13255, UKA_RS13325, UKA_RS12845, UKA_RS13160, UKA_RS13100, UKA_RS13205, UKA_RS13655, UKA_RS07880, UKA_RS08400, UKA_RS07120, UKA_RS15485, UKA_RS12840, UKA_RS07860, UKA_RS04365, UKA_RS13250, UKA_RS04495, UKA_RS16415, UKA_RS14635, UKA_RS16410, UKA_RS15480, UKA_RS13380